One subsystem of Aliivibrio_sp_A20_bc64_testmultiplegenomes (TheMEMOLab/SalmonMicrobialGenomeAtlas_SMGA), a genome-scale metabolic model of an organism or community that the file does not name: 3 reactions and 3 genes.

- 6,7-dihydrobiopterin + proton + Nicotinamide adenine dinucleotide - reduced => Nicotinamide adenine dinucleotide + 5,6,7,8-tetrahydrobiopterin in the cytosol. 6, 7-Dihydropteridine Reductase (EC 1.5.1.34), encoded by Aliivibrio_sp._A20_bc64__testmultiplegenomes.RAST.CDS.3295 or Aliivibrio_sp._A20_bc64__testmultiplegenomes.RAST.CDS.4086.
- GTP + Water => 7,8-dihydroneopterin 3-triphosphate(4-) + Formate + proton in the cytosol. GTP Cyclohydrolase I (EC 3.5.4.16), encoded by Aliivibrio_sp._A20_bc64__testmultiplegenomes.RAST.CDS.1699.
- 6,7-dihydrobiopterin + proton + Nicotinamide adenine dinucleotide phosphate - reduced => Nicotinamide adenine dinucleotide phosphate + 5,6,7,8-tetrahydrobiopterin in the cytosol. NADPH:6, 7-Dihydropteridine Oxidoreductase Ec:1.5.1.34, encoded by Aliivibrio_sp._A20_bc64__testmultiplegenomes.RAST.CDS.4086 or Aliivibrio_sp._A20_bc64__testmultiplegenomes.RAST.CDS.3295.

Subsystem: Tetrahydrobiopterin metabolism